Phenylalanine, tyrosine and tryptophan biosynthesis in an organism or community that the file does not name
Subsystem of M_xanthus_model_V5_3 (BondonMickael/M_xanthus-E_coli-Predation), a genome-scale metabolic model of an organism or community that the file does not name. It holds 18 reactions and 24 genes.
The model file names no subsystems; reactions are grouped by the subsystem or pathway that their identifiers have in BiGG, VMH, KEGG or MetaCyc, so a group may be only a fragment of its pathway.

reaction | equation | compartment | EC | gene rule | PMID
rxn01739_c: ATP:shikimate 3-phosphotransferase | ATP + Shikimate → ADP + H+ + 3-phosphoshikimate | cytosol | 2.7.1.71 | MXAN_3524 | -
rxn02476_c: Phosphoenolpyruvate:3-phosphoshikimate 5-O-(1-carboxyvinyl)-transferase [c] | Phosphoenolpyruvate + 3-phosphoshikimate ⇌ 5-O--1-Carboxyvinyl-3-phosphoshikimate + Phosphate | cytosol | 2.5.1.19 | MXAN_3520 | -
rxn01255_c: 5-O-(1-Carboxyvinyl)-3-phosphoshikimate phosphate-lyase (chorismate-forming) [c] | 5-O--1-Carboxyvinyl-3-phosphoshikimate → Chorismate + Phosphate | cytosol | 4.2.3.5 | MXAN_3522 | -
rxn00727_c: Chorismate pyruvate-lyase (amino-accepting) | Chorismate + L-Glutamine → Anthranilate + L-Glutamate + H+ + Pyruvate | cytosol | 4.1.3.27 | MXAN_6072 and MXAN_6071 | -
rxn00791_c: N-(5-Phospho-D-ribosyl)anthranilate:pyrophosphate phosphoribosyl-transferase [c] | H+ + PPi + N-5-phosphoribosyl-anthranilate ⇌ Anthranilate + PRPP | cytosol | 2.4.2.18 | MXAN_6062 | -
rxn01256_c: Chorismate pyruvatemutase | Chorismate → Prephenate | cytosol | 5.4.99.5 | (MXAN_3220 and MXAN_3221) or (MXAN_3221 and MXAN_5840) | -
rxn01268_c: Prephenate:NAD+ oxidoreductase(decarboxylating) | NAD + Prephenate → p-hydroxyphenylpyruvate + CO2 + NADH | cytosol | 1.3.1.12 | MXAN_5840 or MXAN_3520 | -
rxn01269_c: Prephenate:NADP+ oxidoreductase(decarboxylating) | NADP + Prephenate → p-hydroxyphenylpyruvate + CO2 + NADPH | cytosol | 1.3.1.13 | MXAN_5840 | -
rxn01000_c: prephenate hydro-lyase (decarboxylating; phenylpyruvate-forming) [c] | H+ + Prephenate → CO2 + H2O + Phenylpyruvate | cytosol | 4.2.1.91, 4.2.1.51 | (MXAN_3220 and MXAN_3221) or (MXAN_3221 and MXAN_5840) | -
rxn00726_c: chorismate pyruvate-lyase (amino-accepting; anthranilate-forming) [c] | Chorismate + NH3 → Anthranilate + H2O + H+ + Pyruvate | cytosol | 4.1.3.27 | MXAN_6072 and MXAN_6071 | -
rxn01740_c: Shikimate:NADP+ 3-oxidoreductase [c] | NADP + Shikimate ⇌ 3-Dehydroshikimate + H+ + NADPH | cytosol | 1.1.1.282, 1.1.1.25 | MXAN_3523 | -
rxn02508_c: N-(5-Phospho-beta-D-ribosyl)anthranilate ketol-isomerase | N-5-phosphoribosyl-anthranilate ⇌ 1-(2-carboxyphenylamino)-1-deoxyribulose 5-phosphate | cytosol | 5.3.1.24 | MXAN_6064 | -
rxn02507_c: 1-(2-Carboxyphenylamino)-1-deoxy-D-ribulose-5-phosphate carboxy-lyase(cyclizing) [c] | 1-(2-carboxyphenylamino)-1-deoxyribulose 5-phosphate + H+ → Indoleglycerol phosphate + CO2 + H2O | cytosol | 4.1.1.48 | MXAN_6063 | -
rxn01682_c: (1S,2R)-1-C-(indol-3-yl)glycerol 3-phosphate D-glyceraldehyde-3-phosphate-lyase [c] | Indoleglycerol phosphate ⇌ Glyceraldehyde3-phosphate + indol | cytosol | 4.2.1.20, 4.1.2.8 | MXAN_0059 and MXAN_0881 and MXAN_6577 and MXAN_5414 and MXAN_6065 and MXAN_6066 | -
rxn00474_c: L-serine hydro-lyase (adding indole; L-tryptophan-forming) [c] | indol + L-Serine ⇌ H2O + L-Tryptophan | cytosol | 4.2.1.20, 4.2.1.122 | MXAN_0059 and MXAN_0881 and MXAN_6577 and MXAN_5414 and MXAN_6065 and MXAN_6066 | -
rxn01332_c: Phosphoenolpyruvate:D-erythrose-4-phosphate C-(1-carboxyvinyl)transferase (phosphate hydrolysing, 2-carboxy-2-oxoethyl-forming) [c] | D-Erythrose4-phosphate + H2O + Phosphoenolpyruvate → DAHP + Phosphate | cytosol | 4.1.2.15, 2.5.1.54 | MXAN_3642 and MXAN_3526 and MXAN_3219 and MXAN_6061 | -
rxn02212_c: 2-Dehydro-3-deoxy-D-arabino-heptonate 7-phosphate phosphate-lyase (cyclyzing) [c] | DAHP → 5-Dehydroquinate + Phosphate | cytosol | 4.2.3.4 | MXAN_3521 | -
rxn02213_c: 3-Dehydroquinate hydro-lyase | 5-Dehydroquinate → 3-Dehydroshikimate + H2O | cytosol | 4.2.1.10 | MXAN_1400 | -

Genes: MXAN_0059, MXAN_0881, MXAN_6577, MXAN_5414, MXAN_6065, MXAN_6066, MXAN_3524, MXAN_5840, MXAN_3520, MXAN_3521, MXAN_6072, MXAN_6071, MXAN_3220, MXAN_3221, MXAN_3523, MXAN_3522, MXAN_6064, MXAN_6062, MXAN_1400, MXAN_3642, MXAN_3526, MXAN_3219, MXAN_6061, MXAN_6063